One subsystem of blankName (saracardoso/Metabolic_Models), a genome-scale metabolic model of Homo sapiens: 7 reactions and 18 genes.

1. MAR01436, EC 6.2.1.16
   acetoacetate + ATP + CoA => acetoacetyl-CoA + AMP + PPi  (cytosol)
   Genes: AACS
   Evidence: PMID 4073493

2. MAR01434, EC 2.3.1.9
   acetoacetyl-CoA + CoA <=> 2 acetyl-CoA  (cytosol)
   Genes: ACAT2
   Evidence: PMID 10064897, 10806397, 1121274, 11330060, 15733928, 1679347, 16927236, 17236799, 1735445, 1979337, 3194209, 6131897, 6378901, 7911016, 8241273

3. MAR03163, EC 1.3.99.3
   butyryl-CoA + FAD => crotonyl-CoA + FADH2  (mitochondria)
   Genes: ACAD10 or ACADM or ACADS or ACAD8 or ACAD9 or ACADSB or ACAD11
   Evidence: PMID 13295225, 3597357 Closed in the default model.

4. MAR07709, EC 4.2.1.55
   (R)-3-hydroxybutanoyl-CoA <=> crotonyl-CoA + H2O  (mitochondria)
   Genes: ECHDC2

5. MAR04461, EC 1.1.1.30
   (R)-3-hydroxybutanoate + NAD+ <=> acetoacetate + H+ + NADH  (mitochondria)
   Genes: BDH1 or BDH2
   Evidence: PMID 1639787, 3355176, 3705199, 475768, 719045, 7686368, 8608144, 8679568

6. MAR04604, EC 2.3.3.10
   acetoacetyl-CoA + acetyl-CoA + H2O => CoA + H+ + HMG-CoA  (peroxisome)
   Genes: HMGCS1
   Evidence: PMID 11087424, 11108725, 1358203, 7893153

7. MAR05351, EC 1.1.1.27
   2-hydroxybutyrate + NAD+ <=> 2-oxobutyrate + H+ + NADH  (cytosol)
   Genes: LDHB or UEVLD or LDHC or LDHAL6A or LDHAL6B

Subsystem: Butanoate metabolism